Alternate Carbon and Nitrogen source, Nucleotide Metabolism in Pseudomonas putida KT2440
Subsystem of iJNP4SB_ME_simplified (SBGlab/PET2PHA), a genome-scale metabolic model of Pseudomonas putida KT2440. It holds 3 reactions and 4 genes.
The model file names no subsystems; reactions are grouped by the subsystem or pathway that their identifiers have in BiGG, VMH, KEGG or MetaCyc, so a group may be only a fragment of its pathway.

1. beta ureidopropionase
   H2O + 2 H + 3_Ureidoisobutyrate -> Ammonium + CO2 + L 3 Amino isobutanoate  (cytosol)
   Genes: PP_0614 or PP_4034

2. 2 oxo 4 hydroxy 4 carboxy 5 ureidoimidazoline decarboxylase alltn R producing
   H + 5 Hydroxy 2 oxo 4 ureido 2 5 dihydro 1H imidazole 5 carboxylate -> CO2 + R Allantoin  (cytosol)
   Genes: PP_s0001

3. allantoin racemase
   R Allantoin <-> Allantoin  (cytosol)
   Genes: PP_4310